Cardiolipin Biosynthesis CL(i-14:0/15:0/i-19:0/a-21:0) (PW318031)

Organism: Mus musculus
Category: Metabolic
Propagated by homology from PW234980

Description:
Cardiolipin (CL) is an important component of the inner mitochondrial membrane where it constitutes about 20% of the total lipid composition. It is essential for the optimal function of numerous enzymes that are involved in mitochondrial energy metabolism (Wikipedia). Cardiolipin biosynthesis occurs mainly in the mitochondria, but there also exists an alternative synthesis route for CDP-diacylglycerol that takes place in the endoplasmic reticulum. This second route may supplement this pathway. All membrane-localized enzymes are coloured dark green in the image. First, dihydroxyacetone phosphate (or glycerone phosphate) from glycolysis is used by the cytosolic enzyme glycerol-3-phosphate dehydrogenase [NAD(+)] to synthesize sn-glycerol 3-phosphate. Second, the mitochondrial outer membrane enzyme glycerol-3-phosphate acyltransferase esterifies an acyl-group to the sn-1 position of sn-glycerol 3-phosphate to form 1-acyl-sn-glycerol 3-phosphate (lysophosphatidic acid or LPA). Third, the enzyme 1-acyl-sn-glycerol-3-phosphate acyltransferase converts LPA into phosphatidic acid (PA or 1,2-diacyl-sn-glycerol 3-phosphate) by esterifying an acyl-group to the sn-2 position of the glycerol backbone. PA is then transferred to the inner mitochondrial membrane to continue cardiolipin synthesis. Fourth, magnesium-dependent phosphatidate cytidylyltransferase catalyzes the conversion of PA into CDP-diacylglycerol. Fifth, CDP-diacylglycerol--glycerol-3-phosphate 3-phosphatidyltransferase synthesizes phosphatidylglycerophosphate (PGP). Sixth, phosphatidylglycerophosphatase and protein-tyrosine phosphatase dephosphorylates PGP to form phosphatidylglycerol (PG). Last, cardiolipin synthase catalyzes the synthesis of cardiolipin by transferring a phosphatidyl group from a second CDP-diacylglycerol to PG. It requires a divalent metal cation cofactor.

Reactions among these elements:
1. Dihydroxyacetone phosphate + NADH => Glycerol 3-phosphate + NAD; catalysed by Glycerol-3-phosphate dehydrogenase [NAD(+)], cytoplasmic (Gpd1)
2. Isotetradecanoyl-CoA + Glycerol 3-phosphate => Coenzyme A + LysoPA(i-14:0/0:0); catalysed by Glycerol-3-phosphate acyltransferase

Proteins:
Glycerol-3-phosphate dehydrogenase [NAD(+)], cytoplasmic (Gpd1, P13707); Glycerol-3-phosphate dehydrogenase [NAD(+)], cytoplasmic (Gpd1, Q5DTS5); 1-Acyl-sn-glycerol-3-phosphate acyltransferase epsilon (Agpat5, Q9D1E8); 1-acyl-sn-glycerol-3-phosphate acyltransferase epsilon (Agpat5, Q8CGN6); Phosphatidate cytidylyltransferase 2 (Cds2, Q99L43); Phosphatidate cytidylyltransferase 2 (Cds2, Q6NSU1); CDP-diacylglycerol--glycerol-3-phosphate 3-phosphatidyltransferase, mitochondrial (Pgs1, Q8BHF7); CDP-diacylglycerol--glycerol-3-phosphate 3-phosphatidyltransferase, mitochondrial (Pgs1, Q8R4R7); Phosphatidylglycerophosphatase and protein-tyrosine phosphatase 1 (Ptpmt1, Q66GT5); Phosphatidylglycerophosphatase and protein-tyrosine phosphatase 1 (Ptpmt1, Q9D622); Glycerol-3-phosphate acyltransferase; Cardiolipin synthase

Genes in the diagram:
Gpam, Crls1

Metabolites:
CDP-DG(i-19:0/a-21:0); Coenzyme A; Cytidine monophosphate; Cytidine triphosphate; Dihydroxyacetone phosphate; Glycerol 3-phosphate; Hydrogen Ion; Isotetradecanoyl-CoA; LysoPA(i-14:0/0:0); NAD; NADH; Pentadecanoyl-CoA; PG(16:0/16:0); Phosphate; Pyrophosphate; Water